Histidine metabolism in an organism or community that the file does not name
Subsystem of SRR9205543.asm1 (Gibbons-Lab/2021_microbiome_course_data), a genome-scale metabolic model of an organism or community that the file does not name. It holds 19 reactions and 16 genes.
The model file names no subsystems; reactions are grouped by the subsystem or pathway that their identifiers have in BiGG, VMH, KEGG or MetaCyc, so a group may be only a fragment of its pathway.

- L-Aspartate + CO2 + Ammonium ⇌ N-Carbamoyl-L-aspartate + H2O + 2 H+ in the cytosol. ASLP, no gene assigned.
- N-Formyl-L-glutamate + H2O → Formate + L-Glutamate + H+ in the cytosol. N-Formyl-L-glutamate amidohydrolase (EC 3.5.1.68), no gene assigned.
- L-Glutamate + 3-(Imidazol-4-yl)-2-oxopropyl phosphate → 2-Oxoglutarate + L-Histidinol phosphate in the cytosol. Histidinol-phosphate transaminase (EC 2.6.1.9), encoded by k141_71_153 or k141_87_70.
- H2O + L-Histidinol phosphate → L-Histidinol + Phosphate in the cytosol. Histidinol-phosphatase (EC 3.1.3.15), encoded by k141_46_57 or k141_71_154.
- H2O + L-Histidinol + 2 NAD+ → 3 H+ + L-Histidine + 2 NADH in the cytosol. Histidinol dehydrogenase, cytosol (EC 1.1.1.23), encoded by k141_71_152.
- L-Histidine → Ammonium + Urocanate in the cytosol. Histidase r (EC 4.3.1.3), encoded by k141_65_9.
- H2O + Urocanate → 4-Imidazolone-5-propanoate in the cytosol. Urocanase (EC 4.2.1.49), encoded by k141_65_13.
- 4-Imidazolone-5-propanoate + H2O → N-Formimidoyl-L-glutamate in the cytosol. Imidazolonepropionase (EC 3.5.2.7), encoded by k141_65_11.
- N-Formimidoyl-L-glutamate + 5,6,7,8-Tetrahydrofolate → 5-Formiminotetrahydrofolate + L-Glutamate in the cytosol. Formimidoyltransferase cyclodeaminase (EC 2.1.2.5, 4.3.1.4), encoded by k141_65_12.
- H2O + L-Histidinol + 2 NAD+ → 3 H+ + L-Histidine + 2 NADH in the cytosol. Histidinol dehydrogenase (EC 1.1.1.23), encoded by k141_71_152.
- L-Histidinol + NAD+ ⇌ H+ + L-histidinal + NADH in the cytosol. Histidinol dehydrogenase step (Histidinal forming), encoded by k141_71_152.
- H2O + L-histidinal + NAD+ → 2 H+ + L-Histidine + NADH in the cytosol. Histidinol dehydrogenase (histidine forming), encoded by k141_71_152.
- ATP + Alpha-D-Ribose 5-phosphate ⇌ AMP + H+ + 5-Phospho-alpha-D-ribose 1-diphosphate in the cytosol. Phosphoribosylpyrophosphate synthetase (EC 2.7.6.1), encoded by k141_15_100.
- ATP + 5-Phospho-alpha-D-ribose 1-diphosphate → Diphosphate + 1-(5-Phosphoribosyl)-ATP in the cytosol. ATP phosphoribosyltransferase (EC 2.4.2.17), encoded by k141_71_151.
- H2O + 1-(5-Phosphoribosyl)-ATP → H+ + Diphosphate + 1-(5-Phosphoribosyl)-AMP in the cytosol. Phosphoribosyl-ATP pyrophosphatase (EC 3.6.1.31), encoded by k141_39_40 or k141_71_152 or k141_89_88.
- H2O + 1-(5-Phosphoribosyl)-AMP → 1-(5-Phosphoribosyl)-5-[(5-phosphoribosylamino)methylideneamino]imidazole-4-carboxamide in the cytosol. Phosphoribosyl-AMP cyclohydrolase (EC 3.5.4.19), encoded by k141_39_40 or k141_71_152.
- 1-(5-Phosphoribosyl)-5-[(5-phosphoribosylamino)methylideneamino]imidazole-4-carboxamide ⇌ 5-[(5-phospho-1-deoxyribulos-1-ylamino)methylideneamino]-1-(5-phosphoribosyl)imidazole-4-carboxamide in the cytosol. 1-(5-phosphoribosyl)-5-[(5-phosphoribosylamino)methylideneamino)imidazole-4-carboxamide isomerase (EC 5.3.1.16), encoded by k141_39_41 or k141_39_42.
- L-Glutamine + 5-[(5-phospho-1-deoxyribulos-1-ylamino)methylideneamino]-1-(5-phosphoribosyl)imidazole-4-carboxamide → 5-Amino-1-(5-Phospho-D-ribosyl)imidazole-4-carboxamide + D-erythro-1-(Imidazol-4-yl)glycerol 3-phosphate + L-Glutamate + H+ in the cytosol. Imidazole-glycerol-3-phosphate synthase (EC 2.4.2.-, 4.1.3.-), encoded by k141_39_41 or k141_39_43 or (k141_39_41 and k141_39_43).
- D-erythro-1-(Imidazol-4-yl)glycerol 3-phosphate → H2O + 3-(Imidazol-4-yl)-2-oxopropyl phosphate in the cytosol. Imidazoleglycerol-phosphate dehydratase (EC 4.2.1.19), encoded by k141_71_154.